GCA_010669225.1 (dienerlab/2026_strain_course): EXC-STARCH-N27
Organism: an organism or community that the file does not name
6 reactions and 3 genes.

- H2O + ATP => Phosphate + H+ + ADP in the cytosol. ATP phosphohydrolase (protein-secreting) (EC 7.1.2.2), encoded by CP048627_1_172.
- Starch <=> Dextrin in the cytosol. alpha-amylase (EC 3.2.1.1), encoded by CP048627_1_2304 or CP048627_1_626.
- Maltotridecaose-e0 + 6 H2O => D-Glucose + 6 Maltose in the extracellular space. alpha or beta glcosidase (acting on maltotridecaose) (EC 3.2.1.1), encoded by CP048627_1_2304 or CP048627_1_626.
- 3 H2O + Maltooctaose-e0 => 4 Maltose in the extracellular space. alpha or beta glcosidase (acting on maltooctaose) (EC 3.2.1.1), encoded by CP048627_1_2304 or CP048627_1_626.
- 2 H2O + Maltohexaose-e0 => 3 Maltose in the extracellular space. alpha or beta glcosidase (acting on maltohexose) (EC 3.2.1.1), encoded by CP048627_1_2304 or CP048627_1_626.
- 5 H2O + Maltoundecaose-e0 => D-Glucose + 5 Maltose in the extracellular space. alpha or beta glcosidase (acting on maltoundecaose) (EC 3.2.1.1), encoded by CP048627_1_2304 or CP048627_1_626.

Genes: CP048627_1_172, CP048627_1_2304, CP048627_1_626